Retinol metabolism in Pseudomonas aeruginosa
Subsystem of Pseudomonas_aeruginosa_W16407_SEED_model (liaochen1988/Source_code_for_Pseudomonas_Metabolomics_Paper), a genome-scale metabolic model of Pseudomonas aeruginosa. It holds 7 reactions and 10 genes.
The model file names no subsystems; reactions are grouped by the subsystem or pathway that their identifiers have in BiGG, VMH, KEGG or MetaCyc, so a group may be only a fragment of its pathway.

reaction | equation | compartment | EC | gene rule | PMID
rxn01701_c0: Palmitoyl-CoA:retinol O-acyltransferase | Palmitoyl-CoA + Retinol <=> CoA + Retinol palmitate | cytosol_0 | 2.3.1.76 | fig|287.6633.peg.4796 or fig|287.6633.peg.2564 | -
rxn00025_c0: beta-Carotene:oxygen 15,15'-oxidoreductase (bond-cleaving) | O2 + beta-Carotene <=> 2 Retinal | cytosol_0 | 1.13.11.63, 1.14.99.36 | fig|287.6633.peg.4883 | -
rxn01530_c0: Retinol:NAD+ oxidoreductase | NAD + Retinol <=> NADH + H+ + Retinal | cytosol_0 | 1.1.1.1, 1.1.1.105 | fig|287.6633.peg.3565 or fig|287.6633.peg.6032 or fig|287.6633.peg.3143 or fig|287.6633.peg.3426 or fig|287.6633.peg.6364 or fig|287.6633.peg.4462 | -
rxn01529_c0: retinal:NAD+ oxidoreductase | H2O + NAD + Retinal <=> NADH + 2 H+ + Tretin M | cytosol_0 | 1.2.1.36 | fig|287.6633.peg.990 | -
rxn06160_c0: Acyl-CoA:retinol O-acyltransferase | Retinol + Acyl-CoA <=> CoA + H+ + Retinyl ester | cytosol_0 | 2.3.1.76 | fig|287.6633.peg.4796 or fig|287.6633.peg.2564 | -
rxn11892_c0: Palmitoyl-CoA:retinol O-acyltransferase | Palmitoyl-CoA + 11-cis-Retinol <=> CoA + 11-cis-Retinyl palmitate | cytosol_0 | 2.3.1.76 | fig|287.6633.peg.4796 or fig|287.6633.peg.2564 | -
rxn11896_c0: retinal:NAD+ oxidoreductase | H2O + NAD + 9-cis-Retinal <=> NADH + 2 H+ + 9-cis-Retinoic acid | cytosol_0 | 1.2.1.36 | fig|287.6633.peg.990 | -

Genes: fig|287.6633.peg.4796, fig|287.6633.peg.2564, fig|287.6633.peg.4883, fig|287.6633.peg.3565, fig|287.6633.peg.6032, fig|287.6633.peg.3143, fig|287.6633.peg.3426, fig|287.6633.peg.6364, fig|287.6633.peg.4462, fig|287.6633.peg.990